521097.5 (emmamglass/PATHGENN): Pantothenate and CoA biosynthesis
Organism: Capnocytophaga ochracea DSM 7271
11 reactions and 8 genes.
The model file names no subsystems; reactions are grouped by the subsystem or pathway that their identifiers have in BiGG, VMH, KEGG or MetaCyc, so a group may be only a fragment of its pathway.
Gene identifiers with a prefix, such as coc:Coch_1531, appear to be sequence matches in KEGG and can belong to other species.

1. 3-CH3-2-OXOBUTANOATE-OH-CH3-XFER-RXN, EC 2.1.2.11
   H2O + 3-Methyl-2-oxobutanoate + 5-10-Methylenetetrahydrofolate ⇌ 2-Dehydropantoate + Tetrahydrofolate  (cytosol)
   Genes: coc:Coch_1531

2. ATP:pantothenate 4'-phosphotransferase, EC 2.7.1.33, 2.7.1.34
   Pantetheine + ATP ⇌ Phosphopantetheine + ADP + H+  (cytosol)
   Genes: coc:Coch_0777

3. Pantetheine-Phosphate Adenylyltransferase, EC 2.7.7.3
   ATP + Phosphopantetheine → PPi + Dephospho-CoA  (cytosol)
   Genes: coc:Coch_1371

4. Dephospho-Coa Kinase, EC 2.7.1.24
   Dephospho-CoA + ATP → ADP + CoA + H+  (cytosol)
   Genes: pdt:Prede_1602 or coc:Coch_1427

5. [Acyl-carrier-protein] 4'-pantetheine-phosphohydrolase, EC 3.1.4.14
   H2O + ACP ⇌ apo-ACP + 2 H+ + Phosphopantetheine  (cytosol)
   Genes: coc:Coch_0128

6. CoA:apo-[acyl-carrier-protein] pantetheinephosphotransferase, EC 2.7.8.-, 2.7.8.7
   apo-ACP + CoA ⇌ Adenosine 3-5-bisphosphate + ACP  (cytosol)
   Genes: coc:Coch_0671

7. ATP:pantothenate 4'-phosphotransferase, EC 2.7.1.33
   N-Pantothenoylcysteine + ATP ⇌ (R)-4'-Phosphopantothenoyl-L-cysteine + ADP + H+  (cytosol)
   Genes: coc:Coch_0777

8. N-[(R)-4'-Phosphopantothenoyl]-L-cysteine carboxy-lyase, EC 4.1.1.36
   (R)-4'-Phosphopantothenoyl-L-cysteine + H+ → CO2 + Phosphopantetheine  (cytosol)
   Genes: coc:Coch_1500

9. ATP:pantothenate 4-phosphotransferase
   PAN [extracellular] + H2O [cytosol] + ATP [cytosol] → ADP [cytosol] + Phosphate [cytosol] + H+ [cytosol] + PAN [cytosol]

10. ATP:pantothenate 4'-phosphotransferase, EC 2.7.1.33
   PAN + ATP ⇌ 4-phosphopantothenate + ADP + H+  (cytosol)
   Genes: coc:Coch_0777

11. (R)-4'-Phosphopantothenate:L-Cysteine Ligase, EC 6.3.2.5
   4-phosphopantothenate + CTP + L-Cysteine → PPi + CMP + 2 H+ + (R)-4'-Phosphopantothenoyl-L-cysteine  (cytosol)
   Genes: coc:Coch_1500

Genes: coc:Coch_0671, pdt:Prede_1602, coc:Coch_1427, coc:Coch_1531, coc:Coch_0777, coc:Coch_1371, coc:Coch_0128, coc:Coch_1500